One subsystem of ecModel_batch (SysBioChalmers/EnzymeConstrained_humanModels), a genome-scale metabolic model of Homo sapiens: 21240 reactions and 2308 genes (part 26 of 103).
The model file names no subsystems; reactions are grouped by the subsystem or pathway that their identifiers have in BiGG, VMH, KEGG or MetaCyc, so a group may be only a fragment of its pathway.

reaction | equation | compartment | EC | gene rule | PMID
(No4) | 2.02758e-07 prot_Q99735 [extracellular] + pmet_HMR_1120 [mitochondria] => 12-oxo-c-LTB3 [mitochondria] | several | - | MGST2 | -
(No5) | 2.02758e-07 prot_O43708 [extracellular] + pmet_HMR_1120 [mitochondria] => 12-oxo-c-LTB3 [mitochondria] | several | - | GSTZ1 | -
(No6) | 2.02758e-07 prot_P0CG30 [extracellular] + pmet_HMR_1120 [mitochondria] => 12-oxo-c-LTB3 [mitochondria] | several | - | GSTT2B | -
(No7) | 2.02758e-07 prot_P09488 [extracellular] + pmet_HMR_1120 [mitochondria] => 12-oxo-c-LTB3 [mitochondria] | several | - | GSTM1 | -
(No8) | 2.02758e-07 prot_P46439 [extracellular] + pmet_HMR_1120 [mitochondria] => 12-oxo-c-LTB3 [mitochondria] | several | - | GSTM5 | -
(No9) | 2.02758e-07 prot_P21266 [extracellular] + pmet_HMR_1120 [mitochondria] => 12-oxo-c-LTB3 [mitochondria] | several | - | GSTM3 | -
(No10) | 2.02758e-07 prot_O14880 [extracellular] + pmet_HMR_1120 [mitochondria] => 12-oxo-c-LTB3 [mitochondria] | several | - | MGST3 | -
(No11) | 3.7037e-06 prot_O14684 [extracellular] + pmet_HMR_1120 [mitochondria] => 12-oxo-c-LTB3 [mitochondria] | several | - | PTGES | -
(No12) | 2.02758e-07 prot_P78417 [extracellular] + pmet_HMR_1120 [mitochondria] => 12-oxo-c-LTB3 [mitochondria] | several | - | GSTO1 | -
(No13) | 2.02758e-07 prot_O60760 [extracellular] + pmet_HMR_1120 [mitochondria] => 12-oxo-c-LTB3 [mitochondria] | several | - | HPGDS | -
(No14) | 2.02758e-07 prot_Q03013 [extracellular] + pmet_HMR_1120 [mitochondria] => 12-oxo-c-LTB3 [mitochondria] | several | - | GSTM4 | -
(No15) | 2.02758e-07 prot_O15217 [extracellular] + pmet_HMR_1120 [mitochondria] => 12-oxo-c-LTB3 [mitochondria] | several | - | GSTA4 | -
(No16) | 2.02758e-07 prot_Q16772 [extracellular] + pmet_HMR_1120 [mitochondria] => 12-oxo-c-LTB3 [mitochondria] | several | - | GSTA3 | -
(No17) | 2.02758e-07 prot_Q7RTV2 [extracellular] + pmet_HMR_1120 [mitochondria] => 12-oxo-c-LTB3 [mitochondria] | several | - | GSTA5 | -
(No18) | 2.02758e-07 prot_Q9Y2Q3 [extracellular] + pmet_HMR_1120 [mitochondria] => 12-oxo-c-LTB3 [mitochondria] | several | - | GSTK1 | -
(No19) | 2.02758e-07 prot_P28161 [extracellular] + pmet_HMR_1120 [mitochondria] => 12-oxo-c-LTB3 [mitochondria] | several | - | GSTM2 | -
(No20) | 2.02758e-07 prot_P08263 [extracellular] + pmet_HMR_1120 [mitochondria] => 12-oxo-c-LTB3 [mitochondria] | several | - | GSTA1 | -
(No21) | 2.02758e-07 prot_P09210 [extracellular] + pmet_HMR_1120 [mitochondria] => 12-oxo-c-LTB3 [mitochondria] | several | - | GSTA2 | -
(No1) | 2.02758e-07 prot_P10620 [extracellular] + pmet_HMR_1121 [endoplasmic reticulum] => 12-oxo-c-LTB3 [endoplasmic reticulum] | several | - | MGST1 | -
(No2) | 2.02758e-07 prot_Q9H4Y5 [extracellular] + pmet_HMR_1121 [endoplasmic reticulum] => 12-oxo-c-LTB3 [endoplasmic reticulum] | several | - | GSTO2 | -
(No3) | 2.02758e-07 prot_P09211 [extracellular] + pmet_HMR_1121 [endoplasmic reticulum] => 12-oxo-c-LTB3 [endoplasmic reticulum] | several | - | GSTP1 | -
(No4) | 2.02758e-07 prot_Q99735 [extracellular] + pmet_HMR_1121 [endoplasmic reticulum] => 12-oxo-c-LTB3 [endoplasmic reticulum] | several | - | MGST2 | -
(No5) | 2.02758e-07 prot_O43708 [extracellular] + pmet_HMR_1121 [endoplasmic reticulum] => 12-oxo-c-LTB3 [endoplasmic reticulum] | several | - | GSTZ1 | -
(No6) | 2.02758e-07 prot_P0CG30 [extracellular] + pmet_HMR_1121 [endoplasmic reticulum] => 12-oxo-c-LTB3 [endoplasmic reticulum] | several | - | GSTT2B | -
(No7) | 2.02758e-07 prot_P09488 [extracellular] + pmet_HMR_1121 [endoplasmic reticulum] => 12-oxo-c-LTB3 [endoplasmic reticulum] | several | - | GSTM1 | -
(No8) | 2.02758e-07 prot_P46439 [extracellular] + pmet_HMR_1121 [endoplasmic reticulum] => 12-oxo-c-LTB3 [endoplasmic reticulum] | several | - | GSTM5 | -
(No9) | 2.02758e-07 prot_P21266 [extracellular] + pmet_HMR_1121 [endoplasmic reticulum] => 12-oxo-c-LTB3 [endoplasmic reticulum] | several | - | GSTM3 | -
(No10) | 2.02758e-07 prot_O14880 [extracellular] + pmet_HMR_1121 [endoplasmic reticulum] => 12-oxo-c-LTB3 [endoplasmic reticulum] | several | - | MGST3 | -
(No11) | 3.7037e-06 prot_O14684 [extracellular] + pmet_HMR_1121 [endoplasmic reticulum] => 12-oxo-c-LTB3 [endoplasmic reticulum] | several | - | PTGES | -
(No12) | 2.02758e-07 prot_P78417 [extracellular] + pmet_HMR_1121 [endoplasmic reticulum] => 12-oxo-c-LTB3 [endoplasmic reticulum] | several | - | GSTO1 | -
(No13) | 2.02758e-07 prot_O60760 [extracellular] + pmet_HMR_1121 [endoplasmic reticulum] => 12-oxo-c-LTB3 [endoplasmic reticulum] | several | - | HPGDS | -
(No14) | 2.02758e-07 prot_Q03013 [extracellular] + pmet_HMR_1121 [endoplasmic reticulum] => 12-oxo-c-LTB3 [endoplasmic reticulum] | several | - | GSTM4 | -
(No15) | 2.02758e-07 prot_O15217 [extracellular] + pmet_HMR_1121 [endoplasmic reticulum] => 12-oxo-c-LTB3 [endoplasmic reticulum] | several | - | GSTA4 | -
(No16) | 2.02758e-07 prot_Q16772 [extracellular] + pmet_HMR_1121 [endoplasmic reticulum] => 12-oxo-c-LTB3 [endoplasmic reticulum] | several | - | GSTA3 | -
(No17) | 2.02758e-07 prot_Q7RTV2 [extracellular] + pmet_HMR_1121 [endoplasmic reticulum] => 12-oxo-c-LTB3 [endoplasmic reticulum] | several | - | GSTA5 | -
(No18) | 2.02758e-07 prot_Q9Y2Q3 [extracellular] + pmet_HMR_1121 [endoplasmic reticulum] => 12-oxo-c-LTB3 [endoplasmic reticulum] | several | - | GSTK1 | -
(No19) | 2.02758e-07 prot_P28161 [extracellular] + pmet_HMR_1121 [endoplasmic reticulum] => 12-oxo-c-LTB3 [endoplasmic reticulum] | several | - | GSTM2 | -
(No20) | 2.02758e-07 prot_P08263 [extracellular] + pmet_HMR_1121 [endoplasmic reticulum] => 12-oxo-c-LTB3 [endoplasmic reticulum] | several | - | GSTA1 | -
(No21) | 2.02758e-07 prot_P09210 [extracellular] + pmet_HMR_1121 [endoplasmic reticulum] => 12-oxo-c-LTB3 [endoplasmic reticulum] | several | - | GSTA2 | -
(No1) | 2.02758e-07 prot_P10620 [extracellular] + pmet_HMR_1122 [peroxisome] => 12-oxo-c-LTB3 [peroxisome] | several | - | MGST1 | -
(No2) | 2.02758e-07 prot_Q9H4Y5 [extracellular] + pmet_HMR_1122 [peroxisome] => 12-oxo-c-LTB3 [peroxisome] | several | - | GSTO2 | -
(No3) | 2.02758e-07 prot_P09211 [extracellular] + pmet_HMR_1122 [peroxisome] => 12-oxo-c-LTB3 [peroxisome] | several | - | GSTP1 | -
(No4) | 2.02758e-07 prot_Q99735 [extracellular] + pmet_HMR_1122 [peroxisome] => 12-oxo-c-LTB3 [peroxisome] | several | - | MGST2 | -
(No5) | 2.02758e-07 prot_O43708 [extracellular] + pmet_HMR_1122 [peroxisome] => 12-oxo-c-LTB3 [peroxisome] | several | - | GSTZ1 | -
(No6) | 2.02758e-07 prot_P0CG30 [extracellular] + pmet_HMR_1122 [peroxisome] => 12-oxo-c-LTB3 [peroxisome] | several | - | GSTT2B | -
(No7) | 2.02758e-07 prot_P09488 [extracellular] + pmet_HMR_1122 [peroxisome] => 12-oxo-c-LTB3 [peroxisome] | several | - | GSTM1 | -
(No8) | 2.02758e-07 prot_P46439 [extracellular] + pmet_HMR_1122 [peroxisome] => 12-oxo-c-LTB3 [peroxisome] | several | - | GSTM5 | -
(No9) | 2.02758e-07 prot_P21266 [extracellular] + pmet_HMR_1122 [peroxisome] => 12-oxo-c-LTB3 [peroxisome] | several | - | GSTM3 | -
(No10) | 2.02758e-07 prot_O14880 [extracellular] + pmet_HMR_1122 [peroxisome] => 12-oxo-c-LTB3 [peroxisome] | several | - | MGST3 | -
(No11) | 3.7037e-06 prot_O14684 [extracellular] + pmet_HMR_1122 [peroxisome] => 12-oxo-c-LTB3 [peroxisome] | several | - | PTGES | -
(No12) | 2.02758e-07 prot_P78417 [extracellular] + pmet_HMR_1122 [peroxisome] => 12-oxo-c-LTB3 [peroxisome] | several | - | GSTO1 | -
(No13) | 2.02758e-07 prot_O60760 [extracellular] + pmet_HMR_1122 [peroxisome] => 12-oxo-c-LTB3 [peroxisome] | several | - | HPGDS | -
(No14) | 2.02758e-07 prot_Q03013 [extracellular] + pmet_HMR_1122 [peroxisome] => 12-oxo-c-LTB3 [peroxisome] | several | - | GSTM4 | -
(No15) | 2.02758e-07 prot_O15217 [extracellular] + pmet_HMR_1122 [peroxisome] => 12-oxo-c-LTB3 [peroxisome] | several | - | GSTA4 | -
(No16) | 2.02758e-07 prot_Q16772 [extracellular] + pmet_HMR_1122 [peroxisome] => 12-oxo-c-LTB3 [peroxisome] | several | - | GSTA3 | -
(No17) | 2.02758e-07 prot_Q7RTV2 [extracellular] + pmet_HMR_1122 [peroxisome] => 12-oxo-c-LTB3 [peroxisome] | several | - | GSTA5 | -
(No18) | 2.02758e-07 prot_Q9Y2Q3 [extracellular] + pmet_HMR_1122 [peroxisome] => 12-oxo-c-LTB3 [peroxisome] | several | - | GSTK1 | -
(No19) | 2.02758e-07 prot_P28161 [extracellular] + pmet_HMR_1122 [peroxisome] => 12-oxo-c-LTB3 [peroxisome] | several | - | GSTM2 | -
(No20) | 2.02758e-07 prot_P08263 [extracellular] + pmet_HMR_1122 [peroxisome] => 12-oxo-c-LTB3 [peroxisome] | several | - | GSTA1 | -
(No21) | 2.02758e-07 prot_P09210 [extracellular] + pmet_HMR_1122 [peroxisome] => 12-oxo-c-LTB3 [peroxisome] | several | - | GSTA2 | -
(No1) | 1.14312e-06 prot_Q9BTZ2 [extracellular] + pmet_HMR_1123 [cytosol] => 12-oxo-c-LTB3 [cytosol] + H+ [cytosol] + NADPH [cytosol] | several | - | DHRS4 | -
(No2) | 1.14312e-06 prot_P16152 [extracellular] + pmet_HMR_1123 [cytosol] => 12-oxo-c-LTB3 [cytosol] + H+ [cytosol] + NADPH [cytosol] | several | - | CBR1 | -
(No3) | 1.14312e-06 prot_O75828 [extracellular] + pmet_HMR_1123 [cytosol] => 12-oxo-c-LTB3 [cytosol] + H+ [cytosol] + NADPH [cytosol] | several | - | CBR3 | -
(No1) | 1.14312e-06 prot_Q9BTZ2 [extracellular] + pmet_HMR_1124 [mitochondria] => 12-oxo-c-LTB3 [mitochondria] + H+ [mitochondria] + NADPH [mitochondria] | several | - | DHRS4 | -
(No2) | 1.14312e-06 prot_P16152 [extracellular] + pmet_HMR_1124 [mitochondria] => 12-oxo-c-LTB3 [mitochondria] + H+ [mitochondria] + NADPH [mitochondria] | several | - | CBR1 | -
(No3) | 1.14312e-06 prot_O75828 [extracellular] + pmet_HMR_1124 [mitochondria] => 12-oxo-c-LTB3 [mitochondria] + H+ [mitochondria] + NADPH [mitochondria] | several | - | CBR3 | -
(No1) | 1.14312e-06 prot_Q9BTZ2 [extracellular] + pmet_HMR_1125 [peroxisome] => 12-oxo-c-LTB3 [peroxisome] + H+ [peroxisome] + NADPH [peroxisome] | several | - | DHRS4 | -
(No2) | 1.14312e-06 prot_P16152 [extracellular] + pmet_HMR_1125 [peroxisome] => 12-oxo-c-LTB3 [peroxisome] + H+ [peroxisome] + NADPH [peroxisome] | several | - | CBR1 | -
(No3) | 1.14312e-06 prot_O75828 [extracellular] + pmet_HMR_1125 [peroxisome] => 12-oxo-c-LTB3 [peroxisome] + H+ [peroxisome] + NADPH [peroxisome] | several | - | CBR3 | -
(No1) | 0.000606502 prot_Q9HBI6 [extracellular] + pmet_HMR_1126 [cytosol] => 20-OH-LTB4 [cytosol] + H2O [cytosol] + NADP+ [cytosol] | several | - | CYP4F11 | -
(No2) | 0.000108085 prot_Q6NT55 [extracellular] + pmet_HMR_1126 [cytosol] => 20-OH-LTB4 [cytosol] + H2O [cytosol] + NADP+ [cytosol] | several | - | CYP4F22 | -
(No3) | 0.000606502 prot_P78329 [extracellular] + pmet_HMR_1126 [cytosol] => 20-OH-LTB4 [cytosol] + H2O [cytosol] + NADP+ [cytosol] | several | - | CYP4F2 | -
(No4) | 2.17865e-05 prot_P98187 [extracellular] + pmet_HMR_1126 [cytosol] => 20-OH-LTB4 [cytosol] + H2O [cytosol] + NADP+ [cytosol] | several | - | CYP4F8 | -
(No5) | 9.10747e-06 prot_Q08477 [extracellular] + pmet_HMR_1126 [cytosol] => 20-OH-LTB4 [cytosol] + H2O [cytosol] + NADP+ [cytosol] | several | - | CYP4F3 | -
(No1) | 0.000606502 prot_Q9HBI6 [extracellular] + pmet_HMR_1127 [mitochondria] => 20-OH-LTB4 [mitochondria] + H2O [mitochondria] + NADP+ [mitochondria] | several | - | CYP4F11 | -
(No2) | 0.000108085 prot_Q6NT55 [extracellular] + pmet_HMR_1127 [mitochondria] => 20-OH-LTB4 [mitochondria] + H2O [mitochondria] + NADP+ [mitochondria] | several | - | CYP4F22 | -
(No3) | 0.000606502 prot_P78329 [extracellular] + pmet_HMR_1127 [mitochondria] => 20-OH-LTB4 [mitochondria] + H2O [mitochondria] + NADP+ [mitochondria] | several | - | CYP4F2 | -
(No4) | 2.17865e-05 prot_P98187 [extracellular] + pmet_HMR_1127 [mitochondria] => 20-OH-LTB4 [mitochondria] + H2O [mitochondria] + NADP+ [mitochondria] | several | - | CYP4F8 | -
(No5) | 9.10747e-06 prot_Q08477 [extracellular] + pmet_HMR_1127 [mitochondria] => 20-OH-LTB4 [mitochondria] + H2O [mitochondria] + NADP+ [mitochondria] | several | - | CYP4F3 | -
(No1) | 0.000606502 prot_Q9HBI6 [extracellular] + pmet_HMR_1128 [endoplasmic reticulum] => 20-OH-LTB4 [endoplasmic reticulum] + H2O [endoplasmic reticulum] + NADP+ [endoplasmic reticulum] | several | - | CYP4F11 | -
(No2) | 0.000108085 prot_Q6NT55 [extracellular] + pmet_HMR_1128 [endoplasmic reticulum] => 20-OH-LTB4 [endoplasmic reticulum] + H2O [endoplasmic reticulum] + NADP+ [endoplasmic reticulum] | several | - | CYP4F22 | -
(No3) | 0.000606502 prot_P78329 [extracellular] + pmet_HMR_1128 [endoplasmic reticulum] => 20-OH-LTB4 [endoplasmic reticulum] + H2O [endoplasmic reticulum] + NADP+ [endoplasmic reticulum] | several | - | CYP4F2 | -
(No4) | 2.17865e-05 prot_P98187 [extracellular] + pmet_HMR_1128 [endoplasmic reticulum] => 20-OH-LTB4 [endoplasmic reticulum] + H2O [endoplasmic reticulum] + NADP+ [endoplasmic reticulum] | several | - | CYP4F8 | -
(No5) | 9.10747e-06 prot_Q08477 [extracellular] + pmet_HMR_1128 [endoplasmic reticulum] => 20-OH-LTB4 [endoplasmic reticulum] + H2O [endoplasmic reticulum] + NADP+ [endoplasmic reticulum] | several | - | CYP4F3 | -
(No1) | 0.00649773 prot_Q8IWW8 [extracellular] + pmet_HMR_1129 [cytosol] => 20-oxo-LTB4 [cytosol] + H+ [cytosol] + NADH [cytosol] | several | - | ADHFE1 | -
(No2) | 0.000387417 prot_P28332 [extracellular] + pmet_HMR_1129 [cytosol] => 20-oxo-LTB4 [cytosol] + H+ [cytosol] + NADH [cytosol] | several | - | ADH6 | -
(No3) | 0.000387417 prot_P07327 [extracellular] + pmet_HMR_1129 [cytosol] => 20-oxo-LTB4 [cytosol] + H+ [cytosol] + NADH [cytosol] | several | - | ADH1A | -
(No4) | 0.000387417 prot_P40394 [extracellular] + pmet_HMR_1129 [cytosol] => 20-oxo-LTB4 [cytosol] + H+ [cytosol] + NADH [cytosol] | several | - | ADH7 | -
(No5) | 0.000387417 prot_P00325 [extracellular] + pmet_HMR_1129 [cytosol] => 20-oxo-LTB4 [cytosol] + H+ [cytosol] + NADH [cytosol] | several | - | ADH1B | -
(No6) | 1.52877e-07 prot_P11766 [extracellular] + pmet_HMR_1129 [cytosol] => 20-oxo-LTB4 [cytosol] + H+ [cytosol] + NADH [cytosol] | several | - | ADH5 | -
(No7) | 0.000387417 prot_P00326 [extracellular] + pmet_HMR_1129 [cytosol] => 20-oxo-LTB4 [cytosol] + H+ [cytosol] + NADH [cytosol] | several | - | ADH1C | -
(No1) | 0.00649773 prot_Q8IWW8 [extracellular] + pmet_HMR_1130 [mitochondria] => 20-oxo-LTB4 [mitochondria] + H+ [mitochondria] + NADH [mitochondria] | several | - | ADHFE1 | -
(No2) | 0.000387417 prot_P28332 [extracellular] + pmet_HMR_1130 [mitochondria] => 20-oxo-LTB4 [mitochondria] + H+ [mitochondria] + NADH [mitochondria] | several | - | ADH6 | -
(No3) | 0.000387417 prot_P07327 [extracellular] + pmet_HMR_1130 [mitochondria] => 20-oxo-LTB4 [mitochondria] + H+ [mitochondria] + NADH [mitochondria] | several | - | ADH1A | -
(No4) | 0.000387417 prot_P40394 [extracellular] + pmet_HMR_1130 [mitochondria] => 20-oxo-LTB4 [mitochondria] + H+ [mitochondria] + NADH [mitochondria] | several | - | ADH7 | -
(No5) | 0.000387417 prot_P00325 [extracellular] + pmet_HMR_1130 [mitochondria] => 20-oxo-LTB4 [mitochondria] + H+ [mitochondria] + NADH [mitochondria] | several | - | ADH1B | -
(No6) | 1.52877e-07 prot_P11766 [extracellular] + pmet_HMR_1130 [mitochondria] => 20-oxo-LTB4 [mitochondria] + H+ [mitochondria] + NADH [mitochondria] | several | - | ADH5 | -
(No7) | 0.000387417 prot_P00326 [extracellular] + pmet_HMR_1130 [mitochondria] => 20-oxo-LTB4 [mitochondria] + H+ [mitochondria] + NADH [mitochondria] | several | - | ADH1C | -
(No1) | 0.00649773 prot_Q8IWW8 [extracellular] + pmet_HMR_1131 [endoplasmic reticulum] => 20-oxo-LTB4 [endoplasmic reticulum] + H+ [endoplasmic reticulum] + NADH [endoplasmic reticulum] | several | - | ADHFE1 | -
(No2) | 0.000387417 prot_P28332 [extracellular] + pmet_HMR_1131 [endoplasmic reticulum] => 20-oxo-LTB4 [endoplasmic reticulum] + H+ [endoplasmic reticulum] + NADH [endoplasmic reticulum] | several | - | ADH6 | -
(No3) | 0.000387417 prot_P07327 [extracellular] + pmet_HMR_1131 [endoplasmic reticulum] => 20-oxo-LTB4 [endoplasmic reticulum] + H+ [endoplasmic reticulum] + NADH [endoplasmic reticulum] | several | - | ADH1A | -
(No4) | 0.000387417 prot_P40394 [extracellular] + pmet_HMR_1131 [endoplasmic reticulum] => 20-oxo-LTB4 [endoplasmic reticulum] + H+ [endoplasmic reticulum] + NADH [endoplasmic reticulum] | several | - | ADH7 | -
(No5) | 0.000387417 prot_P00325 [extracellular] + pmet_HMR_1131 [endoplasmic reticulum] => 20-oxo-LTB4 [endoplasmic reticulum] + H+ [endoplasmic reticulum] + NADH [endoplasmic reticulum] | several | - | ADH1B | -
(No6) | 1.52877e-07 prot_P11766 [extracellular] + pmet_HMR_1131 [endoplasmic reticulum] => 20-oxo-LTB4 [endoplasmic reticulum] + H+ [endoplasmic reticulum] + NADH [endoplasmic reticulum] | several | - | ADH5 | -
(No7) | 0.000387417 prot_P00326 [extracellular] + pmet_HMR_1131 [endoplasmic reticulum] => 20-oxo-LTB4 [endoplasmic reticulum] + H+ [endoplasmic reticulum] + NADH [endoplasmic reticulum] | several | - | ADH1C | -
(No1) | 1.15741e-06 prot_P51648 [extracellular] + pmet_HMR_1132 [cytosol] => 20-oxo-LTB4 [cytosol] + H2O [cytosol] + NAD+ [cytosol] | several | - | ALDH3A2 | -
(No2) | 1.15741e-06 prot_P05091 [extracellular] + pmet_HMR_1132 [cytosol] => 20-oxo-LTB4 [cytosol] + H2O [cytosol] + NAD+ [cytosol] | several | - | ALDH2 | -
(No3) | 1.15741e-06 prot_P30837 [extracellular] + pmet_HMR_1132 [cytosol] => 20-oxo-LTB4 [cytosol] + H2O [cytosol] + NAD+ [cytosol] | several | - | ALDH1B1 | -
(No4) | 1.15741e-06 prot_P49189 [extracellular] + pmet_HMR_1132 [cytosol] => 20-oxo-LTB4 [cytosol] + H2O [cytosol] + NAD+ [cytosol] | several | - | ALDH9A1 | -
(No5) | 1.15741e-06 prot_P49419 [extracellular] + pmet_HMR_1132 [cytosol] => 20-oxo-LTB4 [cytosol] + H2O [cytosol] + NAD+ [cytosol] | several | - | ALDH7A1 | -
(No1) | 1.15741e-06 prot_P51648 [extracellular] + pmet_HMR_1133 [mitochondria] => 20-oxo-LTB4 [mitochondria] + H2O [mitochondria] + NAD+ [mitochondria] | several | - | ALDH3A2 | -
(No2) | 1.15741e-06 prot_P05091 [extracellular] + pmet_HMR_1133 [mitochondria] => 20-oxo-LTB4 [mitochondria] + H2O [mitochondria] + NAD+ [mitochondria] | several | - | ALDH2 | -
(No3) | 1.15741e-06 prot_P30837 [extracellular] + pmet_HMR_1133 [mitochondria] => 20-oxo-LTB4 [mitochondria] + H2O [mitochondria] + NAD+ [mitochondria] | several | - | ALDH1B1 | -
(No4) | 1.15741e-06 prot_P49189 [extracellular] + pmet_HMR_1133 [mitochondria] => 20-oxo-LTB4 [mitochondria] + H2O [mitochondria] + NAD+ [mitochondria] | several | - | ALDH9A1 | -
(No5) | 1.15741e-06 prot_P49419 [extracellular] + pmet_HMR_1133 [mitochondria] => 20-oxo-LTB4 [mitochondria] + H2O [mitochondria] + NAD+ [mitochondria] | several | - | ALDH7A1 | -
(No1) | 1.15741e-06 prot_P51648 [extracellular] + pmet_HMR_1134 [endoplasmic reticulum] => 20-oxo-LTB4 [endoplasmic reticulum] + H2O [endoplasmic reticulum] + NAD+ [endoplasmic reticulum] | several | - | ALDH3A2 | -
(No2) | 1.15741e-06 prot_P05091 [extracellular] + pmet_HMR_1134 [endoplasmic reticulum] => 20-oxo-LTB4 [endoplasmic reticulum] + H2O [endoplasmic reticulum] + NAD+ [endoplasmic reticulum] | several | - | ALDH2 | -
(No3) | 1.15741e-06 prot_P30837 [extracellular] + pmet_HMR_1134 [endoplasmic reticulum] => 20-oxo-LTB4 [endoplasmic reticulum] + H2O [endoplasmic reticulum] + NAD+ [endoplasmic reticulum] | several | - | ALDH1B1 | -
(No4) | 1.15741e-06 prot_P49189 [extracellular] + pmet_HMR_1134 [endoplasmic reticulum] => 20-oxo-LTB4 [endoplasmic reticulum] + H2O [endoplasmic reticulum] + NAD+ [endoplasmic reticulum] | several | - | ALDH9A1 | -
(No5) | 1.15741e-06 prot_P49419 [extracellular] + pmet_HMR_1134 [endoplasmic reticulum] => 20-oxo-LTB4 [endoplasmic reticulum] + H2O [endoplasmic reticulum] + NAD+ [endoplasmic reticulum] | several | - | ALDH7A1 | -
(No1) | 0.000606502 prot_Q9HBI6 [extracellular] + pmet_HMR_1137 [cytosol] => 20-dihydroxy-LTB4 [cytosol] + H2O [cytosol] + NADP+ [cytosol] | several | - | CYP4F11 | -
(No2) | 0.000108085 prot_Q6NT55 [extracellular] + pmet_HMR_1137 [cytosol] => 20-dihydroxy-LTB4 [cytosol] + H2O [cytosol] + NADP+ [cytosol] | several | - | CYP4F22 | -
(No3) | 0.000606502 prot_P78329 [extracellular] + pmet_HMR_1137 [cytosol] => 20-dihydroxy-LTB4 [cytosol] + H2O [cytosol] + NADP+ [cytosol] | several | - | CYP4F2 | -
(No4) | 2.17865e-05 prot_P98187 [extracellular] + pmet_HMR_1137 [cytosol] => 20-dihydroxy-LTB4 [cytosol] + H2O [cytosol] + NADP+ [cytosol] | several | - | CYP4F8 | -
(No5) | 9.10747e-06 prot_Q08477 [extracellular] + pmet_HMR_1137 [cytosol] => 20-dihydroxy-LTB4 [cytosol] + H2O [cytosol] + NADP+ [cytosol] | several | - | CYP4F3 | -
(No1) | 0.000606502 prot_Q9HBI6 [extracellular] + pmet_HMR_1138 [endoplasmic reticulum] => 20-dihydroxy-LTB4 [endoplasmic reticulum] + H2O [endoplasmic reticulum] + NADP+ [endoplasmic reticulum] | several | - | CYP4F11 | -
(No2) | 0.000108085 prot_Q6NT55 [extracellular] + pmet_HMR_1138 [endoplasmic reticulum] => 20-dihydroxy-LTB4 [endoplasmic reticulum] + H2O [endoplasmic reticulum] + NADP+ [endoplasmic reticulum] | several | - | CYP4F22 | -
(No3) | 0.000606502 prot_P78329 [extracellular] + pmet_HMR_1138 [endoplasmic reticulum] => 20-dihydroxy-LTB4 [endoplasmic reticulum] + H2O [endoplasmic reticulum] + NADP+ [endoplasmic reticulum] | several | - | CYP4F2 | -
(No4) | 2.17865e-05 prot_P98187 [extracellular] + pmet_HMR_1138 [endoplasmic reticulum] => 20-dihydroxy-LTB4 [endoplasmic reticulum] + H2O [endoplasmic reticulum] + NADP+ [endoplasmic reticulum] | several | - | CYP4F8 | -
(No5) | 9.10747e-06 prot_Q08477 [extracellular] + pmet_HMR_1138 [endoplasmic reticulum] => 20-dihydroxy-LTB4 [endoplasmic reticulum] + H2O [endoplasmic reticulum] + NADP+ [endoplasmic reticulum] | several | - | CYP4F3 | -
(No1) | 0.000606502 prot_Q9HBI6 [extracellular] + pmet_HMR_1139 [cytosol] => 20-trihydroxy-LTB4 [cytosol] + H2O [cytosol] + NADP+ [cytosol] | several | - | CYP4F11 | -
(No2) | 0.000108085 prot_Q6NT55 [extracellular] + pmet_HMR_1139 [cytosol] => 20-trihydroxy-LTB4 [cytosol] + H2O [cytosol] + NADP+ [cytosol] | several | - | CYP4F22 | -
(No3) | 0.000606502 prot_P78329 [extracellular] + pmet_HMR_1139 [cytosol] => 20-trihydroxy-LTB4 [cytosol] + H2O [cytosol] + NADP+ [cytosol] | several | - | CYP4F2 | -
(No4) | 2.17865e-05 prot_P98187 [extracellular] + pmet_HMR_1139 [cytosol] => 20-trihydroxy-LTB4 [cytosol] + H2O [cytosol] + NADP+ [cytosol] | several | - | CYP4F8 | -
(No5) | 9.10747e-06 prot_Q08477 [extracellular] + pmet_HMR_1139 [cytosol] => 20-trihydroxy-LTB4 [cytosol] + H2O [cytosol] + NADP+ [cytosol] | several | - | CYP4F3 | -
(No1) | 0.000606502 prot_Q9HBI6 [extracellular] + pmet_HMR_1140 [endoplasmic reticulum] => 20-trihydroxy-LTB4 [endoplasmic reticulum] + H2O [endoplasmic reticulum] + NADP+ [endoplasmic reticulum] | several | - | CYP4F11 | -
(No2) | 0.000108085 prot_Q6NT55 [extracellular] + pmet_HMR_1140 [endoplasmic reticulum] => 20-trihydroxy-LTB4 [endoplasmic reticulum] + H2O [endoplasmic reticulum] + NADP+ [endoplasmic reticulum] | several | - | CYP4F22 | -
(No3) | 0.000606502 prot_P78329 [extracellular] + pmet_HMR_1140 [endoplasmic reticulum] => 20-trihydroxy-LTB4 [endoplasmic reticulum] + H2O [endoplasmic reticulum] + NADP+ [endoplasmic reticulum] | several | - | CYP4F2 | -
(No4) | 2.17865e-05 prot_P98187 [extracellular] + pmet_HMR_1140 [endoplasmic reticulum] => 20-trihydroxy-LTB4 [endoplasmic reticulum] + H2O [endoplasmic reticulum] + NADP+ [endoplasmic reticulum] | several | - | CYP4F8 | -
(No5) | 9.10747e-06 prot_Q08477 [extracellular] + pmet_HMR_1140 [endoplasmic reticulum] => 20-trihydroxy-LTB4 [endoplasmic reticulum] + H2O [endoplasmic reticulum] + NADP+ [endoplasmic reticulum] | several | - | CYP4F3 | -
(No1) | 1.55183e-06 prot_Q9BTZ2 [extracellular] + pmet_HMR_1146 [cytosol] => 6-trans-LTB4 [cytosol] + NADP+ [cytosol] | several | - | DHRS4 | -
(No2) | 1.55183e-06 prot_P16152 [extracellular] + pmet_HMR_1146 [cytosol] => 6-trans-LTB4 [cytosol] + NADP+ [cytosol] | several | - | CBR1 | -
(No3) | 1.55183e-06 prot_O75828 [extracellular] + pmet_HMR_1146 [cytosol] => 6-trans-LTB4 [cytosol] + NADP+ [cytosol] | several | - | CBR3 | -
(No1) | 1.55183e-06 prot_Q9BTZ2 [extracellular] + pmet_HMR_1147 [mitochondria] => 6-trans-LTB4 [mitochondria] + NADP+ [mitochondria] | several | - | DHRS4 | -
(No2) | 1.55183e-06 prot_P16152 [extracellular] + pmet_HMR_1147 [mitochondria] => 6-trans-LTB4 [mitochondria] + NADP+ [mitochondria] | several | - | CBR1 | -
(No3) | 1.55183e-06 prot_O75828 [extracellular] + pmet_HMR_1147 [mitochondria] => 6-trans-LTB4 [mitochondria] + NADP+ [mitochondria] | several | - | CBR3 | -
(No1) | 1.55183e-06 prot_Q9BTZ2 [extracellular] + pmet_HMR_1148 [peroxisome] => 6-trans-LTB4 [peroxisome] + NADP+ [peroxisome] | several | - | DHRS4 | -
(No2) | 1.55183e-06 prot_P16152 [extracellular] + pmet_HMR_1148 [peroxisome] => 6-trans-LTB4 [peroxisome] + NADP+ [peroxisome] | several | - | CBR1 | -
(No3) | 1.55183e-06 prot_O75828 [extracellular] + pmet_HMR_1148 [peroxisome] => 6-trans-LTB4 [peroxisome] + NADP+ [peroxisome] | several | - | CBR3 | -
(No1) | 2.17865e-05 prot_P10635 [extracellular] + pmet_HMR_1149 [cytosol] => 6,7-dihydro-5-oxo-LTB4 [cytosol] + NADP+ [cytosol] | several | - | CYP2D6 | -
(No2) | 2.17865e-05 prot_P20815 [extracellular] + pmet_HMR_1149 [cytosol] => 6,7-dihydro-5-oxo-LTB4 [cytosol] + NADP+ [cytosol] | several | - | CYP3A5 | -
(No3) | 2.17865e-05 prot_P33260 [extracellular] + pmet_HMR_1149 [cytosol] => 6,7-dihydro-5-oxo-LTB4 [cytosol] + NADP+ [cytosol] | several | - | CYP2C18 | -
(No4) | 1.17702e-05 prot_P05181 [extracellular] + pmet_HMR_1149 [cytosol] => 6,7-dihydro-5-oxo-LTB4 [cytosol] + NADP+ [cytosol] | several | - | CYP2E1 | -
(No5) | 2.17865e-05 prot_P51589 [extracellular] + pmet_HMR_1149 [cytosol] => 6,7-dihydro-5-oxo-LTB4 [cytosol] + NADP+ [cytosol] | several | - | CYP2J2 | -
(No6) | 5.31632e-06 prot_P11511 [extracellular] + pmet_HMR_1149 [cytosol] => 6,7-dihydro-5-oxo-LTB4 [cytosol] + NADP+ [cytosol] | several | - | CYP19A1 | -
(No7) | 2.17865e-05 prot_Q16678 [extracellular] + pmet_HMR_1149 [cytosol] => 6,7-dihydro-5-oxo-LTB4 [cytosol] + NADP+ [cytosol] | several | - | CYP1B1 | -
(No8) | 1.17702e-05 prot_P11712 [extracellular] + pmet_HMR_1149 [cytosol] => 6,7-dihydro-5-oxo-LTB4 [cytosol] + NADP+ [cytosol] | several | - | CYP2C9 | -
(No9) | 2.17865e-05 prot_P10632 [extracellular] + pmet_HMR_1149 [cytosol] => 6,7-dihydro-5-oxo-LTB4 [cytosol] + NADP+ [cytosol] | several | - | CYP2C8 | -
(No10) | 2.17865e-05 prot_P04798 [extracellular] + pmet_HMR_1149 [cytosol] => 6,7-dihydro-5-oxo-LTB4 [cytosol] + NADP+ [cytosol] | several | - | CYP1A1 | -
(No11) | 2.17865e-05 prot_P05177 [extracellular] + pmet_HMR_1149 [cytosol] => 6,7-dihydro-5-oxo-LTB4 [cytosol] + NADP+ [cytosol] | several | - | CYP1A2 | -
(No12) | 2.17865e-05 prot_P13584 [extracellular] + pmet_HMR_1149 [cytosol] => 6,7-dihydro-5-oxo-LTB4 [cytosol] + NADP+ [cytosol] | several | - | CYP4B1 | -
(No13) | 2.17865e-05 prot_Q7Z449 [extracellular] + pmet_HMR_1149 [cytosol] => 6,7-dihydro-5-oxo-LTB4 [cytosol] + NADP+ [cytosol] | several | - | CYP2U1 | -
(No14) | 2.17865e-05 prot_P08684 [extracellular] + pmet_HMR_1149 [cytosol] => 6,7-dihydro-5-oxo-LTB4 [cytosol] + NADP+ [cytosol] | several | - | CYP3A4 | -
(No15) | 2.17865e-05 prot_P24462 [extracellular] + pmet_HMR_1149 [cytosol] => 6,7-dihydro-5-oxo-LTB4 [cytosol] + NADP+ [cytosol] | several | - | CYP3A7 | -
(No16) | 2.17865e-05 prot_Q96SQ9 [extracellular] + pmet_HMR_1149 [cytosol] => 6,7-dihydro-5-oxo-LTB4 [cytosol] + NADP+ [cytosol] | several | - | CYP2S1 | -
(No17) | 0.000606502 prot_Q9HBI6 [extracellular] + pmet_HMR_1149 [cytosol] => 6,7-dihydro-5-oxo-LTB4 [cytosol] + NADP+ [cytosol] | several | - | CYP4F11 | -
(No18) | 2.17865e-05 prot_Q86W10 [extracellular] + pmet_HMR_1149 [cytosol] => 6,7-dihydro-5-oxo-LTB4 [cytosol] + NADP+ [cytosol] | several | - | CYP4Z1 | -
(No19) | 2.17865e-05 prot_Q9HCS2 [extracellular] + pmet_HMR_1149 [cytosol] => 6,7-dihydro-5-oxo-LTB4 [cytosol] + NADP+ [cytosol] | several | - | CYP4F12 | -
(No20) | 2.17865e-05 prot_Q8N118 [extracellular] + pmet_HMR_1149 [cytosol] => 6,7-dihydro-5-oxo-LTB4 [cytosol] + NADP+ [cytosol] | several | - | CYP4X1 | -
(No21) | 2.17865e-05 prot_P98187 [extracellular] + pmet_HMR_1149 [cytosol] => 6,7-dihydro-5-oxo-LTB4 [cytosol] + NADP+ [cytosol] | several | - | CYP4F8 | -
(No22) | 1.17702e-05 prot_P20813 [extracellular] + pmet_HMR_1149 [cytosol] => 6,7-dihydro-5-oxo-LTB4 [cytosol] + NADP+ [cytosol] | several | - | CYP2B6 | -
(No23) | 2.17865e-05 prot_P24903 [extracellular] + pmet_HMR_1149 [cytosol] => 6,7-dihydro-5-oxo-LTB4 [cytosol] + NADP+ [cytosol] | several | - | CYP2F1 | -
(No24) | 2.17865e-05 prot_Q16696 [extracellular] + pmet_HMR_1149 [cytosol] => 6,7-dihydro-5-oxo-LTB4 [cytosol] + NADP+ [cytosol] | several | - | CYP2A13 | -
(No25) | 2.17865e-05 prot_P20853 [extracellular] + pmet_HMR_1149 [cytosol] => 6,7-dihydro-5-oxo-LTB4 [cytosol] + NADP+ [cytosol] | several | - | CYP2A7 | -
(No26) | 1.17702e-05 prot_P11509 [extracellular] + pmet_HMR_1149 [cytosol] => 6,7-dihydro-5-oxo-LTB4 [cytosol] + NADP+ [cytosol] | several | - | CYP2A6 | -
(No1) | 2.17865e-05 prot_P10635 [extracellular] + pmet_HMR_1150 [mitochondria] => 6,7-dihydro-5-oxo-LTB4 [mitochondria] + NADP+ [mitochondria] | several | - | CYP2D6 | -
(No2) | 2.17865e-05 prot_P20815 [extracellular] + pmet_HMR_1150 [mitochondria] => 6,7-dihydro-5-oxo-LTB4 [mitochondria] + NADP+ [mitochondria] | several | - | CYP3A5 | -
(No3) | 2.17865e-05 prot_P33260 [extracellular] + pmet_HMR_1150 [mitochondria] => 6,7-dihydro-5-oxo-LTB4 [mitochondria] + NADP+ [mitochondria] | several | - | CYP2C18 | -
(No4) | 1.17702e-05 prot_P05181 [extracellular] + pmet_HMR_1150 [mitochondria] => 6,7-dihydro-5-oxo-LTB4 [mitochondria] + NADP+ [mitochondria] | several | - | CYP2E1 | -
(No5) | 2.17865e-05 prot_P51589 [extracellular] + pmet_HMR_1150 [mitochondria] => 6,7-dihydro-5-oxo-LTB4 [mitochondria] + NADP+ [mitochondria] | several | - | CYP2J2 | -
(No6) | 5.31632e-06 prot_P11511 [extracellular] + pmet_HMR_1150 [mitochondria] => 6,7-dihydro-5-oxo-LTB4 [mitochondria] + NADP+ [mitochondria] | several | - | CYP19A1 | -
(No7) | 2.17865e-05 prot_Q16678 [extracellular] + pmet_HMR_1150 [mitochondria] => 6,7-dihydro-5-oxo-LTB4 [mitochondria] + NADP+ [mitochondria] | several | - | CYP1B1 | -
(No8) | 1.17702e-05 prot_P11712 [extracellular] + pmet_HMR_1150 [mitochondria] => 6,7-dihydro-5-oxo-LTB4 [mitochondria] + NADP+ [mitochondria] | several | - | CYP2C9 | -
(No9) | 2.17865e-05 prot_P10632 [extracellular] + pmet_HMR_1150 [mitochondria] => 6,7-dihydro-5-oxo-LTB4 [mitochondria] + NADP+ [mitochondria] | several | - | CYP2C8 | -
(No10) | 2.17865e-05 prot_P04798 [extracellular] + pmet_HMR_1150 [mitochondria] => 6,7-dihydro-5-oxo-LTB4 [mitochondria] + NADP+ [mitochondria] | several | - | CYP1A1 | -
(No11) | 2.17865e-05 prot_P05177 [extracellular] + pmet_HMR_1150 [mitochondria] => 6,7-dihydro-5-oxo-LTB4 [mitochondria] + NADP+ [mitochondria] | several | - | CYP1A2 | -
(No12) | 2.17865e-05 prot_P13584 [extracellular] + pmet_HMR_1150 [mitochondria] => 6,7-dihydro-5-oxo-LTB4 [mitochondria] + NADP+ [mitochondria] | several | - | CYP4B1 | -
(No13) | 2.17865e-05 prot_Q7Z449 [extracellular] + pmet_HMR_1150 [mitochondria] => 6,7-dihydro-5-oxo-LTB4 [mitochondria] + NADP+ [mitochondria] | several | - | CYP2U1 | -
(No14) | 2.17865e-05 prot_P08684 [extracellular] + pmet_HMR_1150 [mitochondria] => 6,7-dihydro-5-oxo-LTB4 [mitochondria] + NADP+ [mitochondria] | several | - | CYP3A4 | -
(No15) | 2.17865e-05 prot_P24462 [extracellular] + pmet_HMR_1150 [mitochondria] => 6,7-dihydro-5-oxo-LTB4 [mitochondria] + NADP+ [mitochondria] | several | - | CYP3A7 | -
(No16) | 2.17865e-05 prot_Q96SQ9 [extracellular] + pmet_HMR_1150 [mitochondria] => 6,7-dihydro-5-oxo-LTB4 [mitochondria] + NADP+ [mitochondria] | several | - | CYP2S1 | -
(No17) | 0.000606502 prot_Q9HBI6 [extracellular] + pmet_HMR_1150 [mitochondria] => 6,7-dihydro-5-oxo-LTB4 [mitochondria] + NADP+ [mitochondria] | several | - | CYP4F11 | -
(No18) | 2.17865e-05 prot_Q86W10 [extracellular] + pmet_HMR_1150 [mitochondria] => 6,7-dihydro-5-oxo-LTB4 [mitochondria] + NADP+ [mitochondria] | several | - | CYP4Z1 | -
(No19) | 2.17865e-05 prot_Q9HCS2 [extracellular] + pmet_HMR_1150 [mitochondria] => 6,7-dihydro-5-oxo-LTB4 [mitochondria] + NADP+ [mitochondria] | several | - | CYP4F12 | -
(No20) | 2.17865e-05 prot_Q8N118 [extracellular] + pmet_HMR_1150 [mitochondria] => 6,7-dihydro-5-oxo-LTB4 [mitochondria] + NADP+ [mitochondria] | several | - | CYP4X1 | -
(No21) | 2.17865e-05 prot_P98187 [extracellular] + pmet_HMR_1150 [mitochondria] => 6,7-dihydro-5-oxo-LTB4 [mitochondria] + NADP+ [mitochondria] | several | - | CYP4F8 | -
(No22) | 1.17702e-05 prot_P20813 [extracellular] + pmet_HMR_1150 [mitochondria] => 6,7-dihydro-5-oxo-LTB4 [mitochondria] + NADP+ [mitochondria] | several | - | CYP2B6 | -
(No23) | 2.17865e-05 prot_P24903 [extracellular] + pmet_HMR_1150 [mitochondria] => 6,7-dihydro-5-oxo-LTB4 [mitochondria] + NADP+ [mitochondria] | several | - | CYP2F1 | -
(No24) | 2.17865e-05 prot_Q16696 [extracellular] + pmet_HMR_1150 [mitochondria] => 6,7-dihydro-5-oxo-LTB4 [mitochondria] + NADP+ [mitochondria] | several | - | CYP2A13 | -
(No25) | 2.17865e-05 prot_P20853 [extracellular] + pmet_HMR_1150 [mitochondria] => 6,7-dihydro-5-oxo-LTB4 [mitochondria] + NADP+ [mitochondria] | several | - | CYP2A7 | -
(No26) | 1.17702e-05 prot_P11509 [extracellular] + pmet_HMR_1150 [mitochondria] => 6,7-dihydro-5-oxo-LTB4 [mitochondria] + NADP+ [mitochondria] | several | - | CYP2A6 | -
(No1) | 2.17865e-05 prot_P10635 [extracellular] + pmet_HMR_1151 [endoplasmic reticulum] => 6,7-dihydro-5-oxo-LTB4 [endoplasmic reticulum] + NADP+ [endoplasmic reticulum] | several | - | CYP2D6 | -
(No2) | 2.17865e-05 prot_P20815 [extracellular] + pmet_HMR_1151 [endoplasmic reticulum] => 6,7-dihydro-5-oxo-LTB4 [endoplasmic reticulum] + NADP+ [endoplasmic reticulum] | several | - | CYP3A5 | -
(No3) | 2.17865e-05 prot_P33260 [extracellular] + pmet_HMR_1151 [endoplasmic reticulum] => 6,7-dihydro-5-oxo-LTB4 [endoplasmic reticulum] + NADP+ [endoplasmic reticulum] | several | - | CYP2C18 | -
(No4) | 1.17702e-05 prot_P05181 [extracellular] + pmet_HMR_1151 [endoplasmic reticulum] => 6,7-dihydro-5-oxo-LTB4 [endoplasmic reticulum] + NADP+ [endoplasmic reticulum] | several | - | CYP2E1 | -
(No5) | 2.17865e-05 prot_P51589 [extracellular] + pmet_HMR_1151 [endoplasmic reticulum] => 6,7-dihydro-5-oxo-LTB4 [endoplasmic reticulum] + NADP+ [endoplasmic reticulum] | several | - | CYP2J2 | -
(No6) | 5.31632e-06 prot_P11511 [extracellular] + pmet_HMR_1151 [endoplasmic reticulum] => 6,7-dihydro-5-oxo-LTB4 [endoplasmic reticulum] + NADP+ [endoplasmic reticulum] | several | - | CYP19A1 | -
(No7) | 2.17865e-05 prot_Q16678 [extracellular] + pmet_HMR_1151 [endoplasmic reticulum] => 6,7-dihydro-5-oxo-LTB4 [endoplasmic reticulum] + NADP+ [endoplasmic reticulum] | several | - | CYP1B1 | -
(No8) | 1.17702e-05 prot_P11712 [extracellular] + pmet_HMR_1151 [endoplasmic reticulum] => 6,7-dihydro-5-oxo-LTB4 [endoplasmic reticulum] + NADP+ [endoplasmic reticulum] | several | - | CYP2C9 | -
(No9) | 2.17865e-05 prot_P10632 [extracellular] + pmet_HMR_1151 [endoplasmic reticulum] => 6,7-dihydro-5-oxo-LTB4 [endoplasmic reticulum] + NADP+ [endoplasmic reticulum] | several | - | CYP2C8 | -
(No10) | 2.17865e-05 prot_P04798 [extracellular] + pmet_HMR_1151 [endoplasmic reticulum] => 6,7-dihydro-5-oxo-LTB4 [endoplasmic reticulum] + NADP+ [endoplasmic reticulum] | several | - | CYP1A1 | -
(No11) | 2.17865e-05 prot_P05177 [extracellular] + pmet_HMR_1151 [endoplasmic reticulum] => 6,7-dihydro-5-oxo-LTB4 [endoplasmic reticulum] + NADP+ [endoplasmic reticulum] | several | - | CYP1A2 | -
(No12) | 2.17865e-05 prot_P13584 [extracellular] + pmet_HMR_1151 [endoplasmic reticulum] => 6,7-dihydro-5-oxo-LTB4 [endoplasmic reticulum] + NADP+ [endoplasmic reticulum] | several | - | CYP4B1 | -
(No13) | 2.17865e-05 prot_Q7Z449 [extracellular] + pmet_HMR_1151 [endoplasmic reticulum] => 6,7-dihydro-5-oxo-LTB4 [endoplasmic reticulum] + NADP+ [endoplasmic reticulum] | several | - | CYP2U1 | -
(No14) | 2.17865e-05 prot_P08684 [extracellular] + pmet_HMR_1151 [endoplasmic reticulum] => 6,7-dihydro-5-oxo-LTB4 [endoplasmic reticulum] + NADP+ [endoplasmic reticulum] | several | - | CYP3A4 | -
(No15) | 2.17865e-05 prot_P24462 [extracellular] + pmet_HMR_1151 [endoplasmic reticulum] => 6,7-dihydro-5-oxo-LTB4 [endoplasmic reticulum] + NADP+ [endoplasmic reticulum] | several | - | CYP3A7 | -
(No16) | 2.17865e-05 prot_Q96SQ9 [extracellular] + pmet_HMR_1151 [endoplasmic reticulum] => 6,7-dihydro-5-oxo-LTB4 [endoplasmic reticulum] + NADP+ [endoplasmic reticulum] | several | - | CYP2S1 | -
(No17) | 0.000606502 prot_Q9HBI6 [extracellular] + pmet_HMR_1151 [endoplasmic reticulum] => 6,7-dihydro-5-oxo-LTB4 [endoplasmic reticulum] + NADP+ [endoplasmic reticulum] | several | - | CYP4F11 | -
(No18) | 2.17865e-05 prot_Q86W10 [extracellular] + pmet_HMR_1151 [endoplasmic reticulum] => 6,7-dihydro-5-oxo-LTB4 [endoplasmic reticulum] + NADP+ [endoplasmic reticulum] | several | - | CYP4Z1 | -
(No19) | 2.17865e-05 prot_Q9HCS2 [extracellular] + pmet_HMR_1151 [endoplasmic reticulum] => 6,7-dihydro-5-oxo-LTB4 [endoplasmic reticulum] + NADP+ [endoplasmic reticulum] | several | - | CYP4F12 | -
(No20) | 2.17865e-05 prot_Q8N118 [extracellular] + pmet_HMR_1151 [endoplasmic reticulum] => 6,7-dihydro-5-oxo-LTB4 [endoplasmic reticulum] + NADP+ [endoplasmic reticulum] | several | - | CYP4X1 | -
(No21) | 2.17865e-05 prot_P98187 [extracellular] + pmet_HMR_1151 [endoplasmic reticulum] => 6,7-dihydro-5-oxo-LTB4 [endoplasmic reticulum] + NADP+ [endoplasmic reticulum] | several | - | CYP4F8 | -
(No22) | 1.17702e-05 prot_P20813 [extracellular] + pmet_HMR_1151 [endoplasmic reticulum] => 6,7-dihydro-5-oxo-LTB4 [endoplasmic reticulum] + NADP+ [endoplasmic reticulum] | several | - | CYP2B6 | -
(No23) | 2.17865e-05 prot_P24903 [extracellular] + pmet_HMR_1151 [endoplasmic reticulum] => 6,7-dihydro-5-oxo-LTB4 [endoplasmic reticulum] + NADP+ [endoplasmic reticulum] | several | - | CYP2F1 | -
(No24) | 2.17865e-05 prot_Q16696 [extracellular] + pmet_HMR_1151 [endoplasmic reticulum] => 6,7-dihydro-5-oxo-LTB4 [endoplasmic reticulum] + NADP+ [endoplasmic reticulum] | several | - | CYP2A13 | -

Subsystem: Transport